MetaCyc:tetrapyrrole biosynthesis I (from glutamate) in an organism or community that the file does not name
Subsystem of Model Exported from COBRA Toolbox (emilpaulitz/PCM), a genome-scale metabolic model of an organism or community that the file does not name. It holds 4 reactions and 5 genes.

1. (S)-4-Amino-5-oxopentanoate 4,5-aminomutase (R02272), EC 5.4.3.8
   S-4-Amino-5-oxopentanoate → 5-Aminolevulinate  (chloroplast)
   Genes: ATBur_0_3G44150 or ATBur_0_5G62200

2. porphobilinogen synthase (PPBS_h), EC 4.2.1.24
   2 5-Aminolevulinate → 2 H2O, water + H+, proton + Porphobilinogen  (chloroplast)
   Genes: ATBur_0_1G62150

3. uroporphyrinogen I synthetase d0 (UBIS_h), EC 2.5.1.61
   H2O, water + 4 Porphobilinogen → 4 Ammonia + Hydroxymethylbilane  (chloroplast)
   Genes: ATBur_0_5G17040

4. URO-synthase_d0 (UROS_h), EC 4.2.1.75
   Hydroxymethylbilane ⇌ H2O, water + Uroporphyrinogen_III  (chloroplast)
   Genes: ATBur_0_2G25730